Galactose metabolism in Streptococcus agalactiae CCUG 37737
Subsystem of AGORA2 Streptococcus agalactiae CCUG 37737, a genome-scale metabolic model of Streptococcus agalactiae CCUG 37737, version 2.01. It holds 8 reactions and 9 genes.

1. 2-dehydro-3-deoxy-6-phosphogalactonate aldolase (DDPGALA), EC 4.1.2.21
   2-Dehydro-3-deoxy-D-galactonate 6-phosphate <=> Glyceraldehyde 3-phosphate + Pyruvate  (cytosol)
   Genes: WP_000358073.1 or SAG0060_RS115935

2. Tagatose-bisphosphate aldolase (TGBPA), EC 4.1.2.40
   D-Tagatose 1,6-biphosphate <=> Dihydroxyacetone phosphate + Glyceraldehyde 3-phosphate  (cytosol)
   Genes: SAG0060_RS115430

3. galactose-6-phosphate isomerase (GAL6PI), EC 5.3.1.26
   6-Phospho-D-galactose <=> D-Tagatose 6-phosphate  (cytosol)
   Genes: SAG0060_RS115415 or SAG0060_RS115420

4. Galactokinase (GALK), EC 2.7.1.6
   ATP + D-Galactose => ADP + D-galactopyranose 1-phosphate + proton  (cytosol)

5. Galactose-1-Phosphate Uridylyltransferase (GALT), EC 2.7.7.10, 2.7.7.64
   D-galactopyranose 1-phosphate + proton + UTP <=> Diphosphate + UDP-D-galactose(2-)  (cytosol)
   Genes: SAG0060_RS118425

6. UDPglucose 4-Epimerase (UDPG4E), EC 5.1.3.2
   UDPglucose <=> UDP-D-galactose(2-)  (cytosol)
   Genes: SAG0060_RS115455

7. UDPglucose-Hexose-1-Phosphate Uridylyltransferase (UGLT), EC 2.7.7.12
   D-galactopyranose 1-phosphate + UDPglucose <=> D-Glucose 1-phosphate + UDP-D-galactose(2-)  (cytosol)

8. UTP-Glucose-1-Phosphate Uridylyltransferase (GALU), EC 2.7.7.9
   D-Glucose 1-phosphate + proton + UTP <=> Diphosphate + UDPglucose  (cytosol)
   Genes: SAG0060_RS117575 or galU

Genes: WP_000358073.1, SAG0060_RS115935, SAG0060_RS115415, SAG0060_RS115420, SAG0060_RS118425, SAG0060_RS117575, galU, SAG0060_RS115430, SAG0060_RS115455